Organism: Escherichia coli O55:H7 str. CB9615
Category: Metabolite Pathway / Metabolic
Propagated by homology from SMP0001036

Summary:
Fatty acid oxidation is also known as beta-oxidation. Fatty acids are an important energy source because they are anhydrous and can be reduced. Fatty acids are good sources of energy as they yield more energy than carbohydrates. The fatty acid oxidation pathway degrades fatty acids into acetyl-CoA under anaerobic and aerobic conditions. Enzymes of this pathway can process short and long chain fatty acids. The first step in the pathway is the conversion of acyl-CoA to enoyl-CoA. The pathway continues in a cycle, each turn removing two carbon atoms from the input acyl-CoA to produce acetyl-CoA. Each turn also produces NADH.

References:
PMID 9748275, PMID 9097039, PMID 9278503, PMID 16738553, PMID 9205837, PMID 2191949, PMID 2204034, PMID 1699931, PMID 19165319

Pathway: Fatty Acid Oxidation (Laurate) (SMP0377485)